galactolipid synthesis, prokaryotic pathway in an organism or community that the file does not name
Subsystem of Model Exported from COBRA Toolbox (emilpaulitz/PCM), a genome-scale metabolic model of an organism or community that the file does not name. It holds 26 reactions and 4 genes.

1. monogalactosyldiacylglycerol synthase, EC 2.4.1.46
   UDP-alpha-D-galactose [chloroplast] + [GL0201] DG(16:0/16:0) [chloroplastMembrane] -> Uridine diphosphate [chloroplast] + H+, proton [chloroplast] + [GL0501] MGDG(16:0/16:0) [chloroplastMembrane]
   Evidence: PMID 11553816
   KEGG R02691; MetaNetX MNXR147755

2. palmitoyl-(glycerolipid) 7-desaturase, EC 1.14.19.42
   O2, oxygen [chloroplast] + 2 H+, proton [chloroplast] + 2 Reduced ferredoxin [chloroplast] + [GL0501] MGDG(16:0/16:0) [chloroplastMembrane] -> 2 H2O, water [chloroplast] + 2 Oxidized ferredoxin [chloroplast] + [GL0501] MGDG(16:0/16:1(7Z)) [chloroplastMembrane]
   Genes: ATSus_1_3G25060
   Evidence: PMID 15579662

3. palmitoyl-(glycerolipid) 7-desaturase, EC 1.14.19.42
   O2, oxygen [chloroplast] + 2 H+, proton [chloroplast] + 2 Reduced ferredoxin [chloroplast] + [GL0501] MGDG(16:0/16:1(7Z)) [chloroplastMembrane] -> 2 H2O, water [chloroplast] + 2 Oxidized ferredoxin [chloroplast] + [GL0501] MGDG(16:1(7Z)/16:1(7Z)) [chloroplastMembrane]
   Genes: ATSus_1_3G25060
   Evidence: PMID 15579662

4. omega-6 fatty acid desaturase, chloroplastic, EC 1.14.19.23
   O2, oxygen [chloroplast] + 2 H+, proton [chloroplast] + 2 Reduced ferredoxin [chloroplast] + [GL0501] MGDG(16:1(7Z)/16:1(7Z)) [chloroplastMembrane] -> 2 H2O, water [chloroplast] + 2 Oxidized ferredoxin [chloroplast] + [GL0501] MGDG(16:1(7Z)/16:2(7Z,10Z)) [chloroplastMembrane]
   Genes: ATSus_1_4G38200

5. omega-6 fatty acid desaturase, chloroplastic, EC 1.14.19.23
   O2, oxygen [chloroplast] + 2 H+, proton [chloroplast] + 2 Reduced ferredoxin [chloroplast] + [GL0501] MGDG(16:1(7Z)/16:2(7Z,10Z)) [chloroplastMembrane] -> 2 H2O, water [chloroplast] + 2 Oxidized ferredoxin [chloroplast] + [GL0501] MGDG(16:2(7Z,10Z)/16:2(7Z,10Z)) [chloroplastMembrane]
   Genes: ATSus_1_4G38200

6. sn-2 acyl-lipid omega-3 desaturase, chloroplastic, EC 1.14.19.35
   O2, oxygen [chloroplast] + 2 H+, proton [chloroplast] + 2 Reduced ferredoxin [chloroplast] + [GL0501] MGDG(16:2(7Z,10Z)/16:2(7Z,10Z)) [chloroplastMembrane] -> 2 H2O, water [chloroplast] + 2 Oxidized ferredoxin [chloroplast] + [GL0501] MGDG(16:2(7Z,10Z)/16:3(7Z,10Z,13Z)) [chloroplastMembrane]
   Genes: ATSus_1_3G20060 or ATSus_1_5G14330
   Evidence: PMID 15545277

7. omega-6 fatty acid desaturase, chloroplastic, EC 1.14.19.23
   O2, oxygen [chloroplast] + 2 H+, proton [chloroplast] + 2 Reduced ferredoxin [chloroplast] + [GL0501] MGDG(16:0/16:1(7Z)) [chloroplastMembrane] -> 2 H2O, water [chloroplast] + 2 Oxidized ferredoxin [chloroplast] + [GL0501] MGDG(16:0/16:2(7Z,10Z)) [chloroplastMembrane]
   Genes: ATSus_1_4G38200

8. sn-2 acyl-lipid omega-3 desaturase, chloroplastic, EC 1.14.19.35
   O2, oxygen [chloroplast] + 2 H+, proton [chloroplast] + 2 Reduced ferredoxin [chloroplast] + [GL0501] MGDG(16:0/16:2(7Z,10Z)) [chloroplastMembrane] -> 2 H2O, water [chloroplast] + 2 Oxidized ferredoxin [chloroplast] + [GL0501] MGDG(16:0/16:3(7Z,10Z,13Z)) [chloroplastMembrane]
   Genes: ATSus_1_3G20060 or ATSus_1_5G14330
   Evidence: PMID 15545277

9. palmitoyl-(glycerolipid) 7-desaturase, EC 1.14.19.42
   O2, oxygen [chloroplast] + 2 H+, proton [chloroplast] + 2 Reduced ferredoxin [chloroplast] + [GL0501] MGDG(18:1(9Z)/16:0), prokaryotic [chloroplastMembrane] -> 2 H2O, water [chloroplast] + 2 Oxidized ferredoxin [chloroplast] + [GL0501] MGDG(18:1(9Z)/16:1(7Z)), prokaryotic [chloroplastMembrane]
   Genes: ATSus_1_3G25060
   Evidence: PMID 15579662

10. omega-6 fatty acid desaturase, chloroplastic, EC 1.14.19.23
   O2, oxygen [chloroplast] + 2 H+, proton [chloroplast] + 2 Reduced ferredoxin [chloroplast] + [GL0501] MGDG(18:1(9Z)/16:1(7Z)), prokaryotic [chloroplastMembrane] -> 2 H2O, water [chloroplast] + 2 Oxidized ferredoxin [chloroplast] + [GL0501] MGDG(18:2(9Z,12Z)/16:1(7Z)), prokaryotic [chloroplastMembrane]
   Genes: ATSus_1_4G38200

11. omega-6 fatty acid desaturase, chloroplastic, EC 1.14.19.23
   O2, oxygen [chloroplast] + 2 H+, proton [chloroplast] + 2 Reduced ferredoxin [chloroplast] + [GL0501] MGDG(18:2(9Z,12Z)/16:1(7Z)), prokaryotic [chloroplastMembrane] -> 2 H2O, water [chloroplast] + 2 Oxidized ferredoxin [chloroplast] + [GL0501] MGDG(18:2(9Z,12Z)/16:2(7Z,10Z)), prokaryotic [chloroplastMembrane]
   Genes: ATSus_1_4G38200

12. sn-2 acyl-lipid omega-3 desaturase, chloroplastic, EC 1.14.19.35
   O2, oxygen [chloroplast] + 2 H+, proton [chloroplast] + 2 Reduced ferredoxin [chloroplast] + [GL0501] MGDG(18:2(9Z,12Z)/16:2(7Z,10Z)), prokaryotic [chloroplastMembrane] -> 2 H2O, water [chloroplast] + 2 Oxidized ferredoxin [chloroplast] + [GL0501] MGDG(18:2(9Z,12Z)/16:3(7Z,10Z,13Z)), prokaryotic [chloroplastMembrane]
   Genes: ATSus_1_3G20060 or ATSus_1_5G14330
   Evidence: PMID 15545277

13. sn-2 acyl-lipid omega-3 desaturase, chloroplastic, EC 1.14.19.35
   O2, oxygen [chloroplast] + 2 H+, proton [chloroplast] + 2 Reduced ferredoxin [chloroplast] + [GL0501] MGDG(18:2(9Z,12Z)/16:3(7Z,10Z,13Z)), prokaryotic [chloroplastMembrane] -> 2 H2O, water [chloroplast] + 2 Oxidized ferredoxin [chloroplast] + [GL0501] MGDG(18:3(9Z,12Z,15Z)/16:3(7Z,10Z,13Z)), prokaryotic [chloroplastMembrane]
   Genes: ATSus_1_3G20060 or ATSus_1_5G14330
   Evidence: PMID 15545277

14. sn-2 acyl-lipid omega-3 desaturase, chloroplastic, EC 1.14.19.35
   O2, oxygen [chloroplast] + 2 H+, proton [chloroplast] + 2 Reduced ferredoxin [chloroplast] + [GL0501] MGDG(18:2(9Z,12Z)/16:2(7Z,10Z)), prokaryotic [chloroplastMembrane] -> 2 H2O, water [chloroplast] + 2 Oxidized ferredoxin [chloroplast] + [GL0501] MGDG(18:3(9Z,12Z,15Z)/16:2(7Z,10Z)), prokaryotic [chloroplastMembrane]
   Genes: ATSus_1_3G20060 or ATSus_1_5G14330
   Evidence: PMID 15545277

15. sn-2 acyl-lipid omega-3 desaturase, chloroplastic, EC 1.14.19.35
   O2, oxygen [chloroplast] + 2 H+, proton [chloroplast] + 2 Reduced ferredoxin [chloroplast] + [GL0501] MGDG(18:3(9Z,12Z,15Z)/16:2(7Z,10Z)), prokaryotic [chloroplastMembrane] -> 2 H2O, water [chloroplast] + 2 Oxidized ferredoxin [chloroplast] + [GL0501] MGDG(18:3(9Z,12Z,15Z)/16:3(7Z,10Z,13Z)), prokaryotic [chloroplastMembrane]
   Genes: ATSus_1_3G20060 or ATSus_1_5G14330
   Evidence: PMID 15545277

16. omega-6 fatty acid desaturase, chloroplastic, EC 1.14.19.23
   O2, oxygen [chloroplast] + 2 H+, proton [chloroplast] + 2 Reduced ferredoxin [chloroplast] + [GL0501] MGDG(18:1(9Z)/16:1(7Z)), prokaryotic [chloroplastMembrane] -> 2 H2O, water [chloroplast] + 2 Oxidized ferredoxin [chloroplast] + [GL0501] MGDG(18:1(9Z)/16:2(7Z,10Z)), prokaryotic [chloroplastMembrane]
   Genes: ATSus_1_4G38200

17. omega-6 fatty acid desaturase, chloroplastic, EC 1.14.19.23
   O2, oxygen [chloroplast] + 2 H+, proton [chloroplast] + 2 Reduced ferredoxin [chloroplast] + [GL0501] MGDG(18:1(9Z)/16:2(7Z,10Z)), prokaryotic [chloroplastMembrane] -> 2 H2O, water [chloroplast] + 2 Oxidized ferredoxin [chloroplast] + [GL0501] MGDG(18:2(9Z,12Z)/16:2(7Z,10Z)), prokaryotic [chloroplastMembrane]
   Genes: ATSus_1_4G38200

18. omega-6 fatty acid desaturase, chloroplastic, EC 1.14.19.23
   O2, oxygen [chloroplast] + 2 H+, proton [chloroplast] + 2 Reduced ferredoxin [chloroplast] + [GL0501] DGDG(18:1(9Z)/16:0), prokaryotic [chloroplastMembrane] -> 2 H2O, water [chloroplast] + 2 Oxidized ferredoxin [chloroplast] + [GL0501] DGDG(18:2(9Z,12Z)/16:0), prokaryotic [chloroplastMembrane]
   Genes: ATSus_1_4G38200

19. sn-2 acyl-lipid omega-3 desaturase, chloroplastic, EC 1.14.19.35
   O2, oxygen [chloroplast] + 2 H+, proton [chloroplast] + 2 Reduced ferredoxin [chloroplast] + [GL0501] DGDG(18:2(9Z,12Z)/16:0), prokaryotic [chloroplastMembrane] -> 2 H2O, water [chloroplast] + 2 Oxidized ferredoxin [chloroplast] + [GL0501] DGDG(18:3(9Z,12Z,15Z)/16:0), prokaryotic [chloroplastMembrane]
   Genes: ATSus_1_3G20060 or ATSus_1_5G14330
   Evidence: PMID 15545277

20. omega-6 fatty acid desaturase, chloroplastic, EC 1.14.19.23
   O2, oxygen [chloroplast] + 2 H+, proton [chloroplast] + 2 Reduced ferredoxin [chloroplast] + [GL0501] DGDG(18:1(9Z)/16:2(7Z,10Z)), prokaryotic [chloroplastMembrane] -> 2 H2O, water [chloroplast] + 2 Oxidized ferredoxin [chloroplast] + [GL0501] DGDG(18:2(9Z,12Z)/16:2(7Z,10Z)), prokaryotic [chloroplastMembrane]
   Genes: ATSus_1_4G38200

21. sn-2 acyl-lipid omega-3 desaturase, chloroplastic, EC 1.14.19.35
   O2, oxygen [chloroplast] + 2 H+, proton [chloroplast] + 2 Reduced ferredoxin [chloroplast] + [GL0501] DGDG(18:2(9Z,12Z)/16:2(7Z,10Z)), prokaryotic [chloroplastMembrane] -> 2 H2O, water [chloroplast] + 2 Oxidized ferredoxin [chloroplast] + [GL0501] DGDG(18:3(9Z,12Z,15Z)/16:2(7Z,10Z)), prokaryotic [chloroplastMembrane]
   Genes: ATSus_1_3G20060 or ATSus_1_5G14330
   Evidence: PMID 15545277

22. omega-6 fatty acid desaturase, chloroplastic, EC 1.14.19.23
   O2, oxygen [chloroplast] + 2 H+, proton [chloroplast] + 2 Reduced ferredoxin [chloroplast] + [GL0501] DGDG(16:1(7Z)/16:1(7Z)) [chloroplastMembrane] -> 2 H2O, water [chloroplast] + 2 Oxidized ferredoxin [chloroplast] + [GL0501] DGDG(16:1(7Z)_16:2(7Z,10Z)) [chloroplastMembrane]
   Genes: ATSus_1_4G38200

23. omega-6 fatty acid desaturase, chloroplastic, EC 1.14.19.23
   O2, oxygen [chloroplast] + 2 H+, proton [chloroplast] + 2 Reduced ferredoxin [chloroplast] + [GL0501] DGDG(16:1(7Z)_16:2(7Z,10Z)) [chloroplastMembrane] -> 2 H2O, water [chloroplast] + 2 Oxidized ferredoxin [chloroplast] + [GL0501] DGDG(16:2(7Z,10Z)/16:2(7Z,10Z)) [chloroplastMembrane]
   Genes: ATSus_1_4G38200

24. sn-2 acyl-lipid omega-3 desaturase, chloroplastic, EC 1.14.19.35
   O2, oxygen [chloroplast] + 2 H+, proton [chloroplast] + 2 Reduced ferredoxin [chloroplast] + [GL0501] DGDG(16:2(7Z,10Z)/16:2(7Z,10Z)) [chloroplastMembrane] -> 2 H2O, water [chloroplast] + 2 Oxidized ferredoxin [chloroplast] + [GL0501] DGDG(16:2(7Z,10Z)/16:3(7Z,10Z,13Z)) [chloroplastMembrane]
   Genes: ATSus_1_3G20060 or ATSus_1_5G14330
   Evidence: PMID 15545277

25. sn-2 acyl-lipid omega-3 desaturase, chloroplastic, EC 1.14.19.35
   O2, oxygen [chloroplast] + 2 H+, proton [chloroplast] + 2 Reduced ferredoxin [chloroplast] + [GL0501] DGDG(18:2(9Z,12Z)/16:3(7Z,10Z,13Z)), prokaryotic [chloroplastMembrane] -> 2 H2O, water [chloroplast] + 2 Oxidized ferredoxin [chloroplast] + [GL0501] DGDG(18:3(9Z,12Z,15Z)/16:3(7Z,10Z,13Z)), prokaryotic [chloroplastMembrane]
   Genes: ATSus_1_3G20060 or ATSus_1_5G14330
   Evidence: PMID 15545277

26. monogalactosyldiacylglycerol synthase, EC 2.4.1.46
   UDP-alpha-D-galactose [chloroplast] + [GL0201] DG(18:1(9Z)/16:0), prokaryotic [chloroplastMembrane] -> Uridine diphosphate [chloroplast] + H+, proton [chloroplast] + [GL0501] MGDG(18:1(9Z)/16:0), prokaryotic [chloroplastMembrane]
   Evidence: PMID 11553816
   KEGG R02691; MetaNetX MNXR147755

Genes: ATSus_1_3G25060, ATSus_1_4G38200, ATSus_1_3G20060, ATSus_1_5G14330